AGORA2 Bacillus cereus NVH0597 99: Aminobenzoate degradation
Organism: Bacillus cereus NVH0597 99
8 reactions and 15 genes.

1. 4 hydroxybenzoate carboxy lyase phenol forming (4HBZCL)
   4-hydroxybenzoate + H+ ⇌ CO2 + Phenol  (cytosol)
   Genes: BC059799_RS10225

2. Aryl dialkyl phosphate hydrolase (ADAPH)
   Aryl dialkyl phosphate + H2O ⇌ Dialkyl phosphate + H+ + Phenol  (cytosol)
   Genes: BC059799_RS17890 or WP_000687376.1

3. 4-Nitrophenyl phosphate phosphohydrolase (4NTPPH2), EC 3.1.3.1, 3.1.3.2, 3.1.3.41
   4-nitrophenyl phosphate(2-) + H2O → H+ + phosphate + 4-Hydroxynitrobenzene, p-Nitrophenol  (cytosol)
   Genes: WP_001991362.1 or WP_000434865.1 or WP_000435019.1 or WP_001989877.1 or WP_001988882.1 or WP_000454753.1 or BC059799_RS02660 or BC059799_RS10265

4. 4-aminobenzoate,NADPH:oxygen oxidoreductase (1-hydroxylating, decarboxylating) (ABZOOR)
   4-Aminobenzoate + 2 H+ + NADPH + O2 → 4-Aminophenol + CO2 + H2O + NADP+  (cytosol)
   Genes: BC059799_RS13150

5. 4-aminobenzoate,NADH:oxygen oxidoreductase (1-hydroxylating, decarboxylating) (ABZOR)
   4-Aminobenzoate + 2 H+ + NADH + O2 → 4-Aminophenol + CO2 + H2O + NAD+  (cytosol)
   Genes: BC059799_RS13150

6. Acylamide aminohydrolase (BZAMAH), EC 3.5.1.4
   Benzamide + H2O → benzoate + Ammonium  (cytosol)
   Genes: BC059799_RS07960

7. Digallate acylhydrolase (DGLTAH)
   Digallate + H2O ⇌ 2 Gallate + H+  (cytosol)
   Genes: WP_001989147.1

8. mandelamide hydrolase (MNDLMDH)
   H2O + (R)-Mandelamide ⇌ Ammonium + (R)-Mandelate  (cytosol)
   Genes: WP_001991509.1

Genes: BC059799_RS10225, WP_001991362.1, WP_000434865.1, WP_000435019.1, WP_001989877.1, WP_001988882.1, WP_000454753.1, BC059799_RS02660, BC059799_RS10265, BC059799_RS13150, BC059799_RS17890, WP_000687376.1, BC059799_RS07960, WP_001989147.1, WP_001991509.1